Model Exported from COBRA Toolbox (ssbio/Staph): Methionine Metabolism
Organism: Staphylococcus aureus subsp. aureus USA300
4 reactions and 4 genes.
The model file names no subsystems; reactions are grouped by the subsystem or pathway that their identifiers have in BiGG, VMH, KEGG or MetaCyc, so a group may be only a fragment of its pathway.

- S Adenosyl L homocysteine + H2O => Adenine + S Ribosyl L homocysteine in the c or e or p or w. S-adenosylhomocysteine nucleosidase (EC 3.2.2.9), encoded by SAUSA300_1558.
- S Ribosyl L homocysteine => 4,5 dihydroxy 2,3 pentanedione + L Homocysteine in the c or e or p or w. S-ribosylhomocysteine cleavage enzyme (EC 4.4.1.21), encoded by SAUSA300_2088.
- L Cystathionine + H2O => L Homocysteine + Ammonium + Pyruvate in the c or e or p or w. cystathionine b__Lyase (EC 4.4.1.8), encoded by SAUSA300_0359.
- Acetyl CoA + L Homoserine => O Acetyl L homoserine + Coenzyme A in the c or e or p or w. homoserine O-trans-acetylase (EC 2.3.1.31), encoded by SAUSA300_0012.

Genes: SAUSA300_1558, SAUSA300_0359, SAUSA300_0012, SAUSA300_2088